One subsystem of 1896977.0 (lanl/friendlyNets), a genome-scale metabolic model of Clostridium sp. 26_21: 14 reactions and 1 gene.
The model file names no subsystems; reactions are grouped by the subsystem or pathway that their identifiers have in BiGG, VMH, KEGG or MetaCyc, so a group may be only a fragment of its pathway.

reaction | equation | compartment | EC | gene rule | PMID
L-Glutamate:tRNA(Glu) ligase (AMP-forming) | tRNA-Glu + ATP + L-Glutamate => L-Glutamyl-tRNA-Glu + PPi + AMP + H+ | cytosol | 6.1.1.17, 6.1.1.24 | OKZ56434.1 or OKZ56434.1 | -
5-aminolevulinate hydro-lyase (adding 5-aminolevulinate and cyclizing; porphobilinogen-forming) | 2 5-Aminolevulinate => 2 H2O + H+ + Porphobilinogen | cytosol | 4.2.1.24 | - | -
porphobilinogen:(4-[2-carboxyethyl]-3-[carboxymethyl]pyrrol-2-yl)methyltransferase (hydrolysing) | 4 Porphobilinogen + H2O => Hydroxymethylbilane + 4 NH3 | cytosol | 2.5.1.61, 4.3.1.8 | - | -
Hydroxymethylbilane hydro-lyase(cyclizing) | Hydroxymethylbilane => UroporphyrinogenIII + H2O | cytosol | 4.2.1.75 | - | -
S-Adenosyl-L-methionine:uroporphyrin-III C-methyltransferase | 2 S-Adenosyl-L-methionine + UroporphyrinogenIII => 2 S-Adenosyl-homocysteine + H+ + Precorrin 2 | cytosol | 2.1.1.107 | - | -
S-Adenosyl-L-methionine:uroporphyrin-III C-methyltransferase | Precorrin 2 + NAD => Sirohydrochlorin + NADH + 2 H+ | cytosol | 1.3.1.76 | - | -
S-Adenosyl-L-methionine:uroporphyrin-III C-methyltransferase | Sirohydrochlorin + Fe2+ => 2 H+ + Siroheme | cytosol | 4.99.1.4 | - | -
ATP:cobinamide Cobeta-adenosyltransferase | ATP + H+ + Cobinamide => Triphosphate + Adenosyl cobinamide | cytosol | 2.5.1.17 | - | -
Adenosyl cobinamide kinase | Adenosyl cobinamide + ATP => Adenosyl cobinamide phosphate + ADP + H+ | cytosol | 2.7.1.156 | - | -
Adenosyl cobinamide phosphate guanyltransferase | GTP + Adenosyl cobinamide phosphate => Adenosylcobinamide-GDP + PPi + H+ | cytosol | 2.7.7.62 | - | -
Adenosylcobalamin 5'-phosphate synthase | alpha-Ribazole + Adenosylcobinamide-GDP => H+ + GMP + Calomide | cytosol | 2.7.8.26 | - | -
Nicotinate-nucleotide:dimethylbenzimidazole phospho-D-ribosyltransferase | Nicotinate ribonucleotide + Dimethylbenzimidazole => H+ + Niacin + alpha-Ribazole 5'-phosphate | cytosol | 2.4.2.21 | - | -
alpha-ribazole 5-phosphate phosphatase | alpha-Ribazole 5'-phosphate + H2O => alpha-Ribazole + Phosphate | cytosol | 3.1.3.73 | - | -
7(1)-hydroxychlorophyll-a:NADP+ oxidoreductase | 7(1)-Hydroxychlorophyll a + NADP => Chlorophyll b + NADPH + H+ | cytosol | 1.1.1.294 | - | -

Subsystem: Porphyrin and chlorophyll metabolism